Tryptophan metabolism - Haemophilus influenzae C486
KEGG pathway hic00380
Organism: Haemophilus influenzae C486 (Prokaryotes > Bacteria > other Gammaproteobacteria > Haemophilus)
The steps and any description are KEGG's general ones. This genome's genes are matched to them by orthology.
Class: Metabolism > Amino acid metabolism

Reactions:
- L-Tryptophan => Indole. L-Tryptophan + H2O <=> Indole + Pyruvate + Ammonia (R00673, EC 4.1.99.1). Catalysed by tryptophanase: tnaA (NTHIC486_00286).
- 3-Hydroxyanthranilate => Cinnavalininate. 2 3-Hydroxyanthranilate + 4 Oxygen <=> Cinnavalininate + 2 Superoxide + 2 Hydrogen peroxide + 2 H+ (R02670, EC 1.11.1.6). Catalysed by catalase: katA (NTHIC486_00046).
- 2-Oxoadipate => Glutaryl-CoA. 2-Oxoadipate + CoA + NAD+ <=> Glutaryl-CoA + CO2 + NADH + H+ (R01933, EC 1.2.1.-). Catalysed by dihydrolipoyl dehydrogenase: lpdA (NTHIC486_01426); 2-oxoglutarate dehydrogenase E2 component (dihydrolipoamide succinyltransferase): sucB (NTHIC486_01452).
